A KEGG organism pathway
Organism: Flagellimonas sp. HMM57 (Prokaryotes > Bacteria > Bacteroidota > Flagellimonas)
The steps and any description are KEGG's general ones. This genome's genes are matched to them by orthology.

## Reaction sequence 1
(1) Pantothenate => D-4'-Phosphopantothenate. ATP + Pantothenate <=> ADP + D-4'-Phosphopantothenate (R03018, EC 2.7.1.33). Catalysed by type III pantothenate kinase: LV716_10445.
(2) D-4'-Phosphopantothenate => (R)-4'-Phosphopantothenoyl-L-cysteine. CTP + D-4'-Phosphopantothenate + L-Cysteine <=> CMP + Diphosphate + (R)-4'-Phosphopantothenoyl-L-cysteine (R04231, EC 6.3.2.5). Catalysed by phosphopantothenoylcysteine decarboxylase / phosphopantothenate---cysteine ligase: coaBC (LV716_15215).
(3) (R)-4'-Phosphopantothenoyl-L-cysteine => Pantetheine 4'-phosphate. (R)-4'-Phosphopantothenoyl-L-cysteine <=> Pantetheine 4'-phosphate + CO2 (R03269, EC 4.1.1.36). Catalysed by phosphopantothenoylcysteine decarboxylase / phosphopantothenate---cysteine ligase: coaBC.
(4) Pantetheine 4'-phosphate <=> Dephospho-CoA. ATP + Pantetheine 4'-phosphate <=> Diphosphate + Dephospho-CoA (R03035, EC 2.7.7.3). Catalysed by pantetheine-phosphate adenylyltransferase: coaD (LV716_02305).
(5) Dephospho-CoA => CoA. ATP + Dephospho-CoA <=> ADP + CoA (R00130, EC 2.7.1.24). Catalysed by dephospho-CoA kinase: coaE (LV716_15245).

## Reaction sequence 2 (genes listed for only part of it)
(1) L-Valine <=> 3-Methyl-2-oxobutanoic acid. L-Valine + 2-Oxoglutarate <=> 3-Methyl-2-oxobutanoic acid + L-Glutamate (R01214, EC 2.6.1.42). Catalysed by branched-chain amino acid aminotransferase: LV716_12715, LV716_17720.
(2) 3-Methyl-2-oxobutanoic acid => 2-Dehydropantoate. 5,10-Methylenetetrahydrofolate + 3-Methyl-2-oxobutanoic acid + H2O <=> Tetrahydrofolate + 2-Dehydropantoate (R01226, EC 2.1.2.11). Catalysed by 3-methyl-2-oxobutanoate hydroxymethyltransferase: panB (LV716_15460).
(3) 2-Dehydropantoate <=> (R)-Pantoate. Reaction R02472. No gene is listed for this step.
(4) New starting compound: L-Aspartate => beta-Alanine. L-Aspartate <=> beta-Alanine + CO2 (R00489, EC 4.1.1.11). Catalysed by aspartate 1-decarboxylase: LV716_09345.
(5) (R)-Pantoate + beta-Alanine => Pantothenate. ATP + (R)-Pantoate + beta-Alanine <=> AMP + Diphosphate + Pantothenate (R02473, EC 6.3.2.1). Catalysed by pantoate--beta-alanine ligase: panC (LV716_09350).

## Further reactions
* 3-Aminopropanal => beta-Alanine. 3-Aminopropanal + NAD+ + H2O <=> beta-Alanine + NADH + H+ (R00904, EC 1.2.1.3). Catalysed by aldehyde dehydrogenase (NAD+): LV716_16530.
* CoA + Apo-[acyl-carrier protein] => Acyl-carrier protein + Adenosine 3',5'-bisphosphate. CoA + Apo-[acyl-carrier protein] <=> Adenosine 3',5'-bisphosphate + Acyl-carrier protein (R01625, EC 2.7.8.-). Catalysed by 4'-phosphopantetheinyl transferase: LV716_17865, LV716_09615.
* Acyl-carrier protein => Pantetheine 4'-phosphate + Apo-[acyl-carrier protein]. Acyl-carrier protein + H2O <=> Pantetheine 4'-phosphate + Apo-[acyl-carrier protein] (R01623, EC 3.1.4.14). Catalysed by acyl carrier protein phosphodiesterase: LV716_16000.
* Pyruvate => (S)-2-Acetolactate. (S)-2-Acetolactate + CO2 <=> 2 Pyruvate (R00226, EC 2.2.1.6). Catalysed by acetolactate synthase I/II/III large subunit: ilvB (LV716_15715); acetolactate synthase I/III small subunit: ilvN (LV716_15725).
* (S)-2-Acetolactate => (R)-2,3-Dihydroxy-3-methylbutanoate. (R)-2,3-Dihydroxy-3-methylbutanoate + NADP+ <=> (S)-2-Acetolactate + NADPH + H+ (R04439, EC 1.1.1.86). Catalysed by ketol-acid reductoisomerase: ilvC (LV716_15730).
* (R)-2,3-Dihydroxy-3-methylbutanoate => 3-Methyl-2-oxobutanoic acid. (R)-2,3-Dihydroxy-3-methylbutanoate <=> 3-Methyl-2-oxobutanoic acid + H2O (R04441, EC 4.2.1.9). Catalysed by dihydroxy-acid dehydratase: ilvD (LV716_15710).
* Pantetheine => Pantetheine 4'-phosphate. ATP + Pantetheine <=> ADP + Pantetheine 4'-phosphate (R02971, EC 2.7.1.33). Catalysed by type III pantothenate kinase: LV716_10445.
* N-((R)-Pantothenoyl)-L-cysteine => (R)-4'-Phosphopantothenoyl-L-cysteine. ATP + N-((R)-Pantothenoyl)-L-cysteine <=> ADP + (R)-4'-Phosphopantothenoyl-L-cysteine (R04391, EC 2.7.1.33). Catalysed by type III pantothenate kinase: LV716_10445.

Name of this pathway: Pantothenate and CoA biosynthesis - Flagellimonas sp. HMM57
KEGG pathway flg00770
Class: Metabolism > Metabolism of cofactors and vitamins

## Modules complete in this genome
* Valine/isoleucine biosynthesis, pyruvate => valine / 2-oxobutanoate => isoleucine (M00019)
* Coenzyme A biosynthesis, pantothenate => CoA (M00120)
